Methionine Metabolism in an organism or community that the file does not name
Subsystem of Ecoli_iAF1260.glc.l3 (cnapy-org/metabolic-pathway-maps), a genome-scale metabolic model of an organism or community that the file does not name. It holds 14 reactions.
The model file names no subsystems; reactions are grouped by the subsystem or pathway that their identifiers have in BiGG, VMH, KEGG or MetaCyc, so a group may be only a fragment of its pathway.

1. homoserine O-succinyltransferase (HSST), EC 2.3.1.46
   L-Homoserine + Succinyl-CoA => CoA + O-Succinyl-L-homoserine  (cytosol)

2. O-succinylhomoserine lyase (L-cysteine) (SHSL1), EC 2.5.1.48
   L-Cysteine + O-Succinyl-L-homoserine => L-Cystathionine + H+ + Succinate  (cytosol)

3. cystathionine b-lyase (CYSTL), EC 4.4.1.8
   L-Cystathionine + H2O => L-Homocysteine + Ammonium + Pyruvate  (cytosol)

4. Homocysteine Methyltransferase (HCYSMT2), EC 2.1.1.10
   L-Homocysteine + S-Methyl-L-methionine => H+ + 2 L-Methionine  (cytosol)

5. methionine oxidation (spontaneous) (METOX1s)
   Hydrogen peroxide + L-Methionine => H2O + L-Methionine Sulfoxide  (cytosol)

6. L-methionine-S-oxide reductase (METSOXR1), EC 1.8.4.13, 1.8.4.14
   L-Methionine Sulfoxide + Reduced thioredoxin => H2O + L-Methionine + Oxidized thioredoxin  (cytosol)

7. methionine adenosyltransferase (METAT), EC 2.5.1.6
   ATP + H2O + L-Methionine => S-Adenosyl-L-methionine + Phosphate + Diphosphate  (cytosol)

8. homocysteine S-methyltransferase (HCYSMT), EC 2.1.1, 2.1.1.10
   S-Adenosyl-L-methionine + L-Homocysteine => S-Adenosyl-L-homocysteine + H+ + L-Methionine  (cytosol)

9. S-adenosylhomocysteine nucleosidase (AHCYSNS), EC 3.2.2.9
   S-Adenosyl-L-homocysteine + H2O => Adenine + S-Ribosyl-L-homocysteine  (cytosol)

10. S-ribosylhomocysteine cleavage enzyme (RHCCE), EC 4.4.1.21
   S-Ribosyl-L-homocysteine => 4,5-dihydroxy-2,3-pentanedione + L-Homocysteine  (cytosol)

11. _4,5-dihydroxy-2,3-pentanedione cyclization (spontaneous) (DHPTDCs)
   4,5-dihydroxy-2,3-pentanedione => H2O + 4-hydroxy-5-methyl-3(2H)-furanone  (cytosol)

12. methionine synthase (METS), EC 2.1.1.13
   5-Methyltetrahydrofolate + L-Homocysteine => H+ + L-Methionine + 5,6,7,8-Tetrahydrofolate  (cytosol)

13. methionine oxidation 2 (spontaneous) (METOX2s)
   Hydrogen peroxide + L-Methionine => H2O + L-methionine-R-sulfoxide  (cytosol)

14. L-methionine-R-sulfoxide reductase (METSOXR2), EC 1.8.4.14
   L-methionine-R-sulfoxide + Reduced thioredoxin => H2O + L-Methionine + Oxidized thioredoxin  (cytosol)